# Cardiolipin Biosynthesis CL(i-14:0/a-13:0/18:2(9Z,11Z)/i-12:0)[rac] (PW573406)

Organism: Bos taurus
Category: Metabolic
Propagated by homology from PW363929

## Description
Cardiolipin (CL) is an important component of the inner mitochondrial membrane where it constitutes about 20% of the total lipid composition. It is essential for the optimal function of numerous enzymes that are involved in mitochondrial energy metabolism (Wikipedia). Cardiolipin biosynthesis occurs mainly in the mitochondria, but there also exists an alternative synthesis route for CDP-diacylglycerol that takes place in the endoplasmic reticulum. This second route may supplement this pathway. All membrane-localized enzymes are coloured dark green in the image. First, dihydroxyacetone phosphate (or glycerone phosphate) from glycolysis is used by the cytosolic enzyme glycerol-3-phosphate dehydrogenase [NAD(+)] to synthesize sn-glycerol 3-phosphate. Second, the mitochondrial outer membrane enzyme glycerol-3-phosphate acyltransferase esterifies an acyl-group to the sn-1 position of sn-glycerol 3-phosphate to form 1-acyl-sn-glycerol 3-phosphate (lysophosphatidic acid or LPA). Third, the enzyme 1-acyl-sn-glycerol-3-phosphate acyltransferase converts LPA into phosphatidic acid (PA or 1,2-diacyl-sn-glycerol 3-phosphate) by esterifying an acyl-group to the sn-2 position of the glycerol backbone. PA is then transferred to the inner mitochondrial membrane to continue cardiolipin synthesis. Fourth, magnesium-dependent phosphatidate cytidylyltransferase catalyzes the conversion of PA into CDP-diacylglycerol. Fifth, CDP-diacylglycerol--glycerol-3-phosphate 3-phosphatidyltransferase synthesizes phosphatidylglycerophosphate (PGP). Sixth, phosphatidylglycerophosphatase and protein-tyrosine phosphatase dephosphorylates PGP to form phosphatidylglycerol (PG). Last, cardiolipin synthase catalyzes the synthesis of cardiolipin by transferring a phosphatidyl group from a second CDP-diacylglycerol to PG. It requires a divalent metal cation cofactor.

## Proteins
Glycerol-3-phosphate dehydrogenase [NAD(+)], cytoplasmic (GPD1, Q5EA88); Glycerol-3-phosphate dehydrogenase [NAD(+)], cytoplasmic (GPD1, Q2HJE6); Phosphatidate cytidylyltransferase 2 (CDS2, A0JNC1); CDP-diacylglycerol--glycerol-3-phosphate 3-phosphatidyltransferase, mitochondrial (PGS1, Q2KJ28); Glycerol-3-phosphate acyltransferase; 1-Acyl-sn-glycerol-3-phosphate acyltransferase epsilon; Phosphatidylglycerophosphatase and protein-tyrosine phosphatase 1; Cardiolipin synthase

## Genes in the diagram
GPAM, AGPAT4, PTPMT1, CRLS1

## Metabolites
Anteisotridecanoyl-CoA; CDP-DG(18:2(9Z,11Z)/i-12:0); CDP-DG(i-14:0/a-13:0); Coenzyme A; Cytidine monophosphate; Cytidine triphosphate; Dihydroxyacetone phosphate; Glycerol 3-phosphate; Hydrogen Ion; Isotetradecanoyl-CoA; LysoPA(i-14:0/0:0); NAD; NADH; PA(i-14:0/a-13:0); PG(16:0/16:0); PGP(i-14:0/a-13:0); Phosphate; Pyrophosphate; Water

## Reactions among these elements
1. Dihydroxyacetone phosphate + NADH => Glycerol 3-phosphate + NAD; catalysed by Glycerol-3-phosphate dehydrogenase [NAD(+)], cytoplasmic (GPD1)
2. Isotetradecanoyl-CoA + Glycerol 3-phosphate => Coenzyme A + LysoPA(i-14:0/0:0); catalysed by Glycerol-3-phosphate acyltransferase
3. LysoPA(i-14:0/0:0) + Anteisotridecanoyl-CoA => PA(i-14:0/a-13:0) + Coenzyme A; catalysed by 1-Acyl-sn-glycerol-3-phosphate acyltransferase epsilon
4. Cytidine triphosphate + PA(i-14:0/a-13:0) => Pyrophosphate + CDP-DG(i-14:0/a-13:0); catalysed by Phosphatidate cytidylyltransferase 2
5. CDP-DG(i-14:0/a-13:0) + Glycerol 3-phosphate => PGP(i-14:0/a-13:0) + Cytidine monophosphate; catalysed by CDP-diacylglycerol--glycerol-3-phosphate 3-phosphatidyltransferase, mitochondrial